A KEGG organism pathway
Organism: Bifidobacterium breve DSM 20213 = JCM 1192 (Prokaryotes > Bacteria > Actinomycetota > Bifidobacterium)
Genes are placed on KEGG's reference pathway by orthology. The organism may not use every step.

## Reactions
Hexadecanoic acid <=> Palmitoyl-CoA. ATP + Hexadecanoic acid + CoA <=> AMP + Palmitoyl-CoA + Diphosphate (R01280, EC 6.2.1.3). Catalysed by long-chain-fatty-acid---CoA ligase: BBBR_0354, BBBR_0882, BBBR_1060, BBBR_1488.
Primary alcohol <=> Aldehyde. Primary alcohol + NAD+ <=> Aldehyde + NADH + H+ (R00623, EC 1.1.1.1). Catalysed by acetaldehyde dehydrogenase / alcohol dehydrogenase: BBBR_1644.
Aldehyde <=> Fatty acid. Aldehyde + NAD+ + H2O <=> Fatty acid + NADH + H+ (R00631, EC 1.2.1.3). Catalysed by aldehyde dehydrogenase (NAD+): BBBR_0511.

Name of this pathway: Fatty acid degradation - Bifidobacterium breve DSM 20213 = JCM 1192
KEGG pathway bbrd00071
Class: Metabolism > Lipid metabolism

## Modules complete in this genome
beta-Oxidation, acyl-CoA synthesis (M00086)
